One subsystem of Model Exported from COBRA Toolbox (emilpaulitz/PCM), a genome-scale metabolic model of Arabidopsis thaliana: 18 reactions and 14 genes.

1. phytyl-diphosphate:homogentisate phytyltransferase (decarboxylating), EC 2.5.1.115
   [PR010401] Phytyl_diphosphate + Homogentisate -> CO2, carbon dioxide + Diphosphate, Pyrophosphate + 2-Methyl-6-phytylquinol  (chloroplast)
   Genes: HPT1 [At2g18950]
   Note: Imported from aragem model, gpr from Uniprot

2. S-adenosyl-L-methionine:2-methyl-6-phytyl-1,4-benzoquinol C3-methyltransferase, EC 2.1.1.295
   S-Adenosylmethionine + 2-Methyl-6-phytylquinol <-> Adenosylhomocysteine + H+, proton + 2,3-Dimethyl-5-phytylquinol  (chloroplast)
   Genes: APG1 [At3g63410]

3. S-adenosyl-L-methionine:2-phytyl-1,4-naphthoquinol C-methyltransferase, EC 2.1.1.329
   S-Adenosylmethionine + Demethylphylloquinol <-> Adenosylhomocysteine + H+, proton + Phylloquinol  (chloroplast)
   Genes: MENG [At1g23360]

4. chorismate hydroxymutase, EC 5.4.4.2
   2 H+, proton + Chorismate <-> Isochorismate  (chloroplast)
   Genes: ICS2 [At1g18870] or EDS16 [At1g74710]

5. 2-succinyl-5-enolpyruvyl-6-hydroxy-3-cyclohexene-1-carboxylate synthase, EC 2.2.1.9
   alpha-Ketoglutarate, 2-Oxoglutarate + 2 H+, proton + Isochorismate -> CO2, carbon dioxide + 2-Succinyl-5-enolpyruvyl-6-hydroxy-3-cyclohexene-1-carboxylate  (chloroplast)
   Genes: At1g68890/At1g68900
   Note: Imported from aragem model, gpr from Uniprot

6. 2-succinyl-6-hydroxy-2,4-cyclohexadiene-1-carboxylate synthase, EC 4.2.99.20
   2-Succinyl-5-enolpyruvyl-6-hydroxy-3-cyclohexene-1-carboxylate -> Pyruvate + H+, proton + (1R,6R)-6-Hydroxy-2-succinylcyclohexa-2,4-diene-1-carboxylate  (chloroplast)
   Genes: At1g68890/At1g68900
   Note: Imported from aragem model, gpr from Uniprot

7. O-succinylbenzoate:CoA ligase (AMP-forming), EC 6.2.1.26
   Adenosine 5-triphosphate + Coenzyme A + 3 H+, proton + 2-Succinylbenzoate -> Diphosphate, Pyrophosphate + Adenosine 5-monophosphate + 2-Succinylbenzoyl-CoA  (chloroplast)
   Genes: AAE14 [At1g30520]
   Note: Imported from aragem model, gpr from Uniprot

8. 4-(2-carboxyphenyl)-4-oxobutanoyl-CoA dehydratase (cyclizing), EC 4.1.3.36
   2-Succinylbenzoyl-CoA -> H2O, water + 1,4-Dihydroxy-2-naphthoyl-CoA  (chloroplast)
   Genes: GRMZM2G060156_T01.CDS or GRMZM2G060156_T02.CDS
   Note: Evidence and GPR from Uniprot or BRENDA

9. NADPH:demethylphylloquinone oxidoreductase, EC 1.6.5.12
   Nicotinamide adenine dinucleotide phosphate - reduced + H+, proton + 2-Phytyl-1,4-naphthoquinone <-> Nicotinamide adenine dinucleotide phosphate + Demethylphylloquinol  (chloroplast)
   Genes: NDC1 [At5g08740]

10. S-adenosyl-L-methionine:6-geranylgeranyl-2-methylbenzene-1,4-diol C3-methyltransferase, EC 2.1.1.295
   S-Adenosylmethionine + 6-Geranylgeranyl-2-methylbenzene-1,4-diol <-> Adenosylhomocysteine + H+, proton + 6-Geranylgeranyl-2,3-dimethylbenzene-1,4-diol  (chloroplast)
   Genes: APG1 [At3g63410]

11. NADH:phylloquinone oxidoreductase, EC 1.6.5.2
   Nicotinamide adenine dinucleotide - reduced + H+, proton + Phylloquinone -> Nicotinamide adenine dinucleotide + Phylloquinol  (chloroplast)
   Note: Evidence and GPR from Uniprot or BRENDA

12. (1R,6R)-6-hydroxy-2-succinylcyclohexa-2,4-diene-1-carboxylate hydrolyase (2-succinylbenzoate-forming), EC 4.2.1.113
   (1R,6R)-6-Hydroxy-2-succinylcyclohexa-2,4-diene-1-carboxylate -> H2O, water + 2-Succinylbenzoate  (chloroplast)
   Genes: At1g68890/At1g68900
   Note: Imported from aragem model, gpr from Uniprot

13. gamma-tocopherol lyase (decyclizing), EC 5.5.1.24
   2,3-Dimethyl-5-phytylquinol <-> gamma-Tocopherol  (chloroplast)
   Genes: VTE1 [At4g32770]

14. S-adenosyl-L-methionine:gamma-tocopherol 5-O-methyltransferase, EC 2.1.1.95
   S-Adenosylmethionine + gamma-Tocopherol -> Adenosylhomocysteine + H+, proton + alpha-Tocopherol  (chloroplast)
   Genes: G-TMT [At1g64970]
   Note: Imported from aragem model, gpr from Uniprot

15. delta-tocopherol lyase (decyclizing), EC 5.5.1.24
   2-Methyl-6-phytylquinol <-> delta-Tocopherol  (chloroplast)
   Genes: VTE1 [At4g32770]

16. S-adenosyl-L-methionine:delta-tocopherol 5-O-methyltransferase, EC 2.1.1.95
   S-Adenosylmethionine + delta-Tocopherol -> Adenosylhomocysteine + H+, proton + beta-Tocopherol  (chloroplast)
   Genes: G-TMT [At1g64970]
   Note: Imported from aragem model, gpr from Uniprot

17. geranylgeranyl-diphosphate:homogentisate geranylgeranyltransferase, EC 2.5.1.116
   Geranylgeranyl_diphosphate + Homogentisate -> CO2, carbon dioxide + Diphosphate, Pyrophosphate + 6-Geranylgeranyl-2-methylbenzene-1,4-diol  (chloroplast)
   Genes: Os06g0646900
   Note: Imported from aragem model, gpr from Uniprot

18. phytyl-diphosphate:2-carboxy-1,4-naphthoquinone phytyltransferase, EC 2.5.1.130
   [PR010401] Phytyl_diphosphate + 2-Carboxy-1,4-naphthoquinone -> CO2, carbon dioxide + Diphosphate, Pyrophosphate + 2-Phytyl-1,4-naphthoquinone  (chloroplast)
   Genes: ABC4 [At1g60600]
   Note: Evidence and GPR from Uniprot or BRENDA

Genes: G-TMT, HPT1, APG1, VTE1, MENG, ICS2, EDS16, At1g68890/At1g68900, AAE14, Os06g0646900, NDC1, ABC4, GRMZM2G060156_T01.CDS, GRMZM2G060156_T02.CDS

Subsystem: Ubiquinone and other terpenoid-quinone biosynthesis